Microbial metabolism in diverse environments - Modestobacter italicus (part 2 of 2)
KEGG pathway mmar01120
Organism: Modestobacter italicus (Prokaryotes > Bacteria > Actinomycetota > Modestobacter)
The steps and any description are KEGG's general ones. This genome's genes are matched to them by orthology.

[Further reactions]
- D-Fructose 6-phosphate <=> D-Fructose 1,6-bisphosphate. Diphosphate + D-Fructose 6-phosphate <=> Orthophosphate + D-Fructose 1,6-bisphosphate (R00764, EC 2.7.1.90). Catalysed by ATP-dependent phosphofructokinase / diphosphate-dependent phosphofructokinase: pfkA.
- D-Ribose 5-phosphate <=> 5-Phospho-alpha-D-ribose 1-diphosphate. ATP + D-Ribose 5-phosphate <=> AMP + 5-Phospho-alpha-D-ribose 1-diphosphate (R01049, EC 2.7.6.1). Catalysed by ribose-phosphate pyrophosphokinase: prs (MODMU_0953).
- Hydrogen sulfide + O-Acetyl-L-serine <=> Acetate + L-Cysteine. O-Acetyl-L-serine + Hydrogen sulfide <=> L-Cysteine + Acetate (R00897, EC 2.5.1.47). Catalysed by cysteine synthase: MODMU_4503.
- L-Serine <=> 5,10-Methylenetetrahydromethanopterin. L-Serine + 5,6,7,8-Tetrahydromethanopterin <=> 5,10-Methylenetetrahydromethanopterin + Glycine + H2O (R09099, EC 2.1.2.1). Catalysed by glycine hydroxymethyltransferase: glyA.
- 2-Phospho-D-glycerate <=> 3-Phospho-D-glycerate (R01518, EC 5.4.2.11). Catalysed by 2,3-bisphosphoglycerate-dependent phosphoglycerate mutase: gpmA (MODMU_5016); 2,3-bisphosphoglycerate-dependent phosphoglycerate mutase: MODMU_0671, MODMU_2391.
- alpha-D-Glucose 6-phosphate <=> beta-D-Fructose 6-phosphate (R02740, EC 5.3.1.9). Catalysed by glucose-6-phosphate isomerase: pgi.
- Homogentisate <=> 4-Maleylacetoacetate. Homogentisate + Oxygen <=> 4-Maleylacetoacetate (R02519, EC 1.13.11.5). Catalysed by homogentisate 1,2-dioxygenase: hmgA (MODMU_2465).
- Phenol <=> Catechol. Phenol + Oxygen + NADPH + H+ <=> Catechol + NADP+ + H2O (R00815, EC 1.14.13.7). Catalysed by phenol 2-monooxygenase (NADPH): MODMU_2957, MODMU_2979.
- 3,4-Dihydroxybenzoate <=> 3-Carboxy-cis,cis-muconate. 3,4-Dihydroxybenzoate + Oxygen <=> 3-Carboxy-cis,cis-muconate (R01631, EC 1.13.11.3). Catalysed by protocatechuate 3,4-dioxygenase, alpha subunit: pcaG (MODMU_5107); protocatechuate 3,4-dioxygenase, beta subunit: pcaH (MODMU_5108).
- 3,4-Dihydroxybenzoate <=> 4-Carboxy-2-hydroxymuconate semialdehyde. 3,4-Dihydroxybenzoate + Oxygen <=> 4-Carboxy-2-hydroxymuconate semialdehyde (R01632, EC 1.13.11.8). Catalysed by protocatechuate 4,5-dioxygenase, alpha chain: ligA (MODMU_2844); protocatechuate 4,5-dioxygenase, beta chain: ligB (MODMU_2843), MODMU_3384.
- Formate <=> CO2. Formate + NAD+ <=> H+ + CO2 + NADH (R00519, EC 1.17.1.9). Catalysed by formate dehydrogenase major subunit: fdhA1 (MODMU_0406), fdhA2 (MODMU_0407); formate dehydrogenase iron-sulfur subunit: fdhB (MODMU_0408); formate dehydrogenase subunit gamma: fdnI (MODMU_1321).
- 4-Hydroxybenzoate <=> 3,4-Dihydroxybenzoate. 4-Hydroxybenzoate + Oxygen + NADPH + H+ <=> 3,4-Dihydroxybenzoate + NADP+ + H2O (R01298, EC 1.14.13.2). Catalysed by p-hydroxybenzoate 3-monooxygenase: pobA (MODMU_5110).
- (2R,3S)-2,3-Dimethylmalate <=> Pyruvate. (2R,3S)-2,3-Dimethylmalate <=> Propanoate + Pyruvate (R01355, EC 4.1.3.32). Catalysed by 2,3-dimethylmalate lyase: MODMU_4056.
- Formaldehyde <=> Formate. Formaldehyde + NAD+ + H2O <=> Formate + NADH + H+ (R00604, EC 1.2.1.46). Catalysed by glutathione-independent formaldehyde dehydrogenase: fdh (MODMU_2005), fdh (MODMU_3789), MODMU_5199.
- 3-Cresol <=> 2,3-Dihydroxytoluene. 3-Cresol + Oxygen + NADPH + H+ <=> 2,3-Dihydroxytoluene + NADP+ + H2O (R03566, EC 1.14.13.7). Catalysed by phenol 2-monooxygenase (NADPH): MODMU_2957, MODMU_2979.
- 3-Hydroxybenzaldehyde <=> 3-Hydroxybenzoate. 3-Hydroxybenzaldehyde + NAD+ + H2O <=> 3-Hydroxybenzoate + NADH + H+ (R07667, EC 1.2.1.28). Catalysed by benzaldehyde dehydrogenase (NAD): MODMU_4266.
- 4-Cresol <=> 4-Hydroxybenzaldehyde. 4-Cresol + 4 Oxidized azurin + H2O <=> 4-Hydroxybenzaldehyde + 4 Reduced azurin + 4 H+ (R02675, EC 1.17.9.1). Catalysed by 4-cresol dehydrogenase (hydroxylating) flavoprotein subunit: vaoA (MODMU_2955).
- 4-Hydroxybenzaldehyde <=> 4-Hydroxybenzoate. 4-Hydroxybenzaldehyde + NAD+ + H2O <=> 4-Hydroxybenzoate + NADH + H+ (R01293, EC 1.2.1.28). Catalysed by benzaldehyde dehydrogenase (NAD): MODMU_4266.
- D-Gluconic acid <=> 6-Phospho-D-gluconate. ATP + D-Gluconic acid <=> ADP + 6-Phospho-D-gluconate (R01737, EC 2.7.1.12). Catalysed by gluconokinase: MODMU_1433; gluconokinase: MODMU_3053.
- L-Aspartate 4-semialdehyde <=> (2S,4S)-4-Hydroxy-2,3,4,5-tetrahydrodipicolinate. L-Aspartate 4-semialdehyde + Pyruvate <=> (2S,4S)-4-Hydroxy-2,3,4,5-tetrahydrodipicolinate + H2O (R10147, EC 4.3.3.7). Catalysed by 4-hydroxy-tetrahydrodipicolinate synthase: MODMU_2176, dapA (MODMU_4339).
- Pimeloyl-CoA <=> 6-Carboxyhex-2-enoyl-CoA. Pimeloyl-CoA + NAD+ <=> 6-Carboxyhex-2-enoyl-CoA + NADH + H+ (R05311, EC 1.3.1.62). Catalysed by pimeloyl-CoA dehydrogenase large subunit: MODMU_2126; pimeloyl-CoA dehydrogenase small subunit: MODMU_2125.
- 3-Oxopimeloyl-CoA <=> Glutaryl-CoA. 3-Oxopimeloyl-CoA + CoA <=> Glutaryl-CoA + Acetyl-CoA (R05586, EC 2.3.1.16). Catalysed by acetyl-CoA acyltransferase: fadA, MODMU_5262.
- Xanthine <=> Urate. Xanthine + NAD+ + H2O <=> Urate + NADH + H+ (R02103, EC 1.17.1.4). Catalysed by xanthine dehydrogenase YagR molybdenum-binding subunit: xdhA (MODMU_2232); xanthine dehydrogenase YagS FAD-binding subunit: xdhB (MODMU_2231); xanthine dehydrogenase FAD-binding subunit: MODMU_2395; xanthine dehydrogenase YagT iron-sulfur-binding subunit: xdhC (MODMU_2230).
- Urate <=> 5-Hydroxyisourate. Urate + Oxygen + H2O <=> 5-Hydroxyisourate + Hydrogen peroxide (R02106, EC 1.7.3.3). Catalysed by urate oxidase: uox (MODMU_0113).
- 5-Hydroxyisourate <=> 5-Hydroxy-2-oxo-4-ureido-2,5-dihydro-1H-imidazole-5-carboxylate. 5-Hydroxyisourate + H2O <=> 5-Hydroxy-2-oxo-4-ureido-2,5-dihydro-1H-imidazole-5-carboxylate (R06601, EC 3.5.2.17). Catalysed by 5-hydroxyisourate hydrolase: yedX (MODMU_0114).
- 5-Hydroxy-2-oxo-4-ureido-2,5-dihydro-1H-imidazole-5-carboxylate <=> (S)-Allantoin. 5-Hydroxy-2-oxo-4-ureido-2,5-dihydro-1H-imidazole-5-carboxylate <=> (S)-Allantoin + CO2 (R06604, EC 4.1.1.97). Catalysed by 2-oxo-4-hydroxy-4-carboxy-5-ureidoimidazoline decarboxylase: MODMU_0115.
- (S)-Allantoin <=> Allantoate. (S)-Allantoin + H2O <=> Allantoate (R02425, EC 3.5.2.5). Catalysed by allantoinase: allB (MODMU_0203).
- Allantoate <=> (S)-Ureidoglycolate + Urea. Allantoate + H2O <=> (S)-Ureidoglycolate + Urea (R02422, EC 3.5.3.4). Catalysed by allantoicase: allC (MODMU_0205).
- Urea <=> HCO3- + Ammonia. Urea + 2 H2O <=> HCO3- + 2 Ammonia (R13420, EC 3.5.1.5). Catalysed by urease subunit alpha: ureC (MODMU_0199); urease subunit beta: ureB (MODMU_0198); urease subunit gamma: ureA (MODMU_0197).
- Ammonia <=> L-Glutamine. ATP + L-Glutamate + Ammonia <=> ADP + Orthophosphate + L-Glutamine (R00253, EC 6.3.1.2). Catalysed by glutamine synthetase: glnA (MODMU_1901), glnA (MODMU_1914), glnA (MODMU_1959), glnA (MODMU_3978).
- 1,3,7-Trimethyluric acid <=> 3,6,8-Trimethylallantoin. 1,3,7-Trimethyluric acid + Oxygen + 2 H2O <=> 3,6,8-Trimethylallantoin + CO2 + Hydrogen peroxide (R07981, EC 1.7.3.3). Catalysed by urate oxidase: uox.
- Acrylic acid <=> Acrylamide. Acrylic acid + Ammonia <=> Acrylamide + H2O (R05551, EC 3.5.1.4). Catalysed by amidase: amdA (MODMU_0320), zhuL (MODMU_1497), amdA (MODMU_1503), amiB (MODMU_1550), fmdA (MODMU_1809), MODMU_2129, amiB (MODMU_3640), MODMU_5500.
- Acrylamide <=> Acrylonitrile. Acrylamide <=> Acrylonitrile + H2O (R05379, EC 4.2.1.84). Catalysed by nitrile hydratase subunit alpha: nthA (MODMU_1179).
- 3'-Phosphoadenylyl sulfate <=> Adenylyl sulfate. 3'-Phosphoadenylyl sulfate + H2O <=> Adenylyl sulfate + Orthophosphate (R00508, EC 3.1.3.7). Catalysed by 3'(2'), 5'-bisphosphate nucleotidase: MODMU_0485; bifunctional oligoribonuclease and PAP phosphatase NrnA: MODMU_4373.
- O-Succinyl-L-homoserine + Hydrogen sulfide <=> L-Homocysteine + Succinate (R01288, EC 2.5.1.48). Catalysed by cystathionine gamma-synthase: metB (MODMU_4606).
- Hydrogen sulfide <=> Polysulfide. n Hydrogen sulfide + n Quinone <=> Polysulfide + n Hydroquinone (R10152, EC 1.8.5.4). Catalysed by sulfide:quinone oxidoreductase: MODMU_0796.
- Thiosulfate <=> Sulfite. Thiosulfate + Cyanide ion <=> Sulfite + Thiocyanate (R01931, EC 2.8.1.1). Catalysed by thiosulfate/3-mercaptopyruvate sulfurtransferase: MODMU_3596, cysA (MODMU_5045).
- Parapyruvate <=> Pyruvate. Parapyruvate <=> 2 Pyruvate (R00008, EC 4.1.3.17). Catalysed by 4-hydroxy-4-methyl-2-oxoglutarate aldolase: ligK (MODMU_2829).
- Carbamoyl phosphate <=> Ammonia + CO2. ATP + Ammonia + HCO3- <=> ADP + Carbamoyl phosphate + H2O (R00150, EC 2.7.2.2). Catalysed by carbamate kinase: arcC (MODMU_0177).
- D-Glucose 1-phosphate <=> UDP-glucose. UTP + D-Glucose 1-phosphate <=> Diphosphate + UDP-glucose (R00289, EC 2.7.7.9). Catalysed by UTP--glucose-1-phosphate uridylyltransferase: gtaB (MODMU_0932).
- UDP-glucose <=> UDP-glucuronate. UDP-glucose + H2O + 2 NAD+ <=> UDP-glucuronate + 2 NADH + 2 H+ (R00286, EC 1.1.1.22). Catalysed by UDPglucose 6-dehydrogenase: rkpK (MODMU_0460), rkpK (MODMU_2684).
- 4-Carboxy-4-hydroxy-2-oxoadipate <=> Pyruvate + Oxaloacetate. 4-Carboxy-4-hydroxy-2-oxoadipate <=> Oxaloacetate + Pyruvate (R00350, EC 4.1.3.17). Catalysed by 4-hydroxy-4-methyl-2-oxoglutarate aldolase: ligK.
- O-Phospho-L-serine <=> L-Serine. O-Phospho-L-serine + H2O <=> L-Serine + Orthophosphate (R00582, EC 3.1.3.3). Catalysed by phosphoserine phosphatase: serB (MODMU_1384).
- Ethanol <=> Acetaldehyde. Ethanol + NADP+ <=> Acetaldehyde + NADPH + H+ (R00746, EC 1.1.1.2). Catalysed by alcohol dehydrogenase (NADP+): CAD (MODMU_0281), MODMU_2444, MODMU_5421.
- D-Fructose 1-phosphate <=> Glycerone phosphate. D-Fructose 1-phosphate <=> Glycerone phosphate + D-Glyceraldehyde (R02568, EC 4.1.2.13). Catalysed by fructose-bisphosphate aldolase, class II: fba.
- alpha-D-Glucose <=> beta-D-Glucose (R01602, EC 5.1.3.3). Catalysed by aldose 1-epimerase: MODMU_0031, MODMU_0903, MODMU_2328, MODMU_3147.
- beta-D-Glucose <=> beta-D-Glucose 6-phosphate. ATP + beta-D-Glucose <=> ADP + beta-D-Glucose 6-phosphate (R01600, EC 2.7.1.2). Catalysed by glucokinase: glcK (MODMU_3516).
- beta-D-Glucose <=> beta-D-Glucose 6-phosphate. Polyphosphate + beta-D-Glucose <=> Polyphosphate + beta-D-Glucose 6-phosphate (R02187, EC 2.7.1.63). Catalysed by polyphosphate glucokinase: ppgK (MODMU_3932).
- alpha-D-Glucose <=> alpha-D-Glucose 6-phosphate. ATP + alpha-D-Glucose <=> ADP + alpha-D-Glucose 6-phosphate (R01786, EC 2.7.1.2). Catalysed by glucokinase: glcK.
- alpha-D-Glucose <=> alpha-D-Glucose 6-phosphate. Polyphosphate + alpha-D-Glucose <=> Polyphosphate + alpha-D-Glucose 6-phosphate (R02189, EC 2.7.1.63). Catalysed by polyphosphate glucokinase: ppgK.
- D-Glucose 1-phosphate <=> alpha-D-Glucose 6-phosphate (R00959, EC 5.4.2.2). Catalysed by phosphoglucomutase: pgm (MODMU_5540).
- myo-Inositol <=> 2,4,6/3,5-Pentahydroxycyclohexanone. myo-Inositol + NAD+ <=> 2,4,6/3,5-Pentahydroxycyclohexanone + NADH + H+ (R01183, EC 1.1.1.18). Catalysed by myo-inositol 2-dehydrogenase / D-chiro-inositol 1-dehydrogenase: MODMU_1080, MODMU_2245.
- 2,4,6/3,5-Pentahydroxycyclohexanone <=> 3D-3,5/4-Trihydroxycyclohexane-1,2-dione. 2,4,6/3,5-Pentahydroxycyclohexanone <=> 3D-3,5/4-Trihydroxycyclohexane-1,2-dione + H2O (R02782, EC 4.2.1.44). Catalysed by inosose dehydratase: MODMU_2735, conserved protein of unknown function (MODMU_2736).
- 4-Methoxybenzoate <=> 4-Hydroxybenzoate. 4-Methoxybenzoate + Reduced acceptor + Oxygen <=> 4-Hydroxybenzoate + Formaldehyde + Acceptor + H2O (R01306, EC 1.14.99.15). Catalysed by 4-methoxybenzoate monooxygenase (O-demethylating): MODMU_2722.
- Benzoyl phosphate <=> Benzoate. Benzoyl phosphate + H2O <=> Benzoate + Orthophosphate (R01421, EC 3.6.1.7). Catalysed by acylphosphatase: MODMU_4436.
- Delta4-Dafachronic acid <=> (25S)-3-Oxocholest-4-en-26-oyl-CoA. ATP + Delta4-Dafachronic acid + CoA <=> AMP + Diphosphate + (25S)-3-Oxocholest-4-en-26-oyl-CoA (R10770, EC 6.2.1.42). Catalysed by 3-oxocholest-4-en-26-oate---CoA ligase: MODMU_2941.
- (25R)-3-Oxocholest-4-en-26-oate <=> (25R)-3-Oxocholest-4-en-26-oyl-CoA. (25R)-3-Oxocholest-4-en-26-oate + ATP + CoA <=> (25R)-3-Oxocholest-4-en-26-oyl-CoA + AMP + Diphosphate (R13461, EC 6.2.1.42). Catalysed by 3-oxocholest-4-en-26-oate---CoA ligase: MODMU_2941.
- D-Glucuronate <=> D-Fructuronate (R01482, EC 5.3.1.12). Catalysed by glucuronate isomerase: uxaC.
- Pyridoxine <=> Pyridoxal. Pyridoxine + NADP+ <=> Pyridoxal + NADPH + H+ (R01708, EC 1.1.1.65). Catalysed by pyridoxine 4-dehydrogenase: MODMU_1374, MODMU_1417.
- Pyridoxamine <=> Pyridoxal. Pyridoxamine + H2O + Oxygen <=> Pyridoxal + Ammonia + Hydrogen peroxide (R01710, EC 1.4.3.5). Catalysed by pyridoxamine 5'-phosphate oxidase: pdxH (MODMU_0880), pdxH (MODMU_1483).
- Pyridoxine <=> Pyridoxal. Pyridoxine + Oxygen <=> Pyridoxal + Hydrogen peroxide (R01711, EC 1.4.3.5). Catalysed by pyridoxamine 5'-phosphate oxidase: pdxH.
- L-Homoserine <=> O-Phospho-L-homoserine. ATP + L-Homoserine <=> ADP + O-Phospho-L-homoserine (R01771, EC 2.7.1.39). Catalysed by homoserine kinase: thrB (MODMU_4557).
- O-Phospho-L-homoserine <=> L-Threonine. O-Phospho-L-homoserine + H2O <=> L-Threonine + Orthophosphate (R01466, EC 4.2.3.1). Catalysed by threonine synthase: thrC (MODMU_0780), thrC (MODMU_4558).
- L-Threonine <=> Glycine. L-Threonine <=> Glycine + Acetaldehyde (R00751, EC 4.1.2.48). Catalysed by threonine aldolase: ltaA (MODMU_3507).
- L-Homoserine <=> L-Aspartate 4-semialdehyde. L-Homoserine + NAD+ <=> L-Aspartate 4-semialdehyde + NADH + H+ (R01773, EC 1.1.1.3). Catalysed by homoserine dehydrogenase: hom (MODMU_4559).
- L-Homoserine <=> L-Aspartate 4-semialdehyde. L-Homoserine + NADP+ <=> L-Aspartate 4-semialdehyde + NADPH + H+ (R01775, EC 1.1.1.3). Catalysed by homoserine dehydrogenase: hom.
- L-Homoserine <=> O-Succinyl-L-homoserine. Succinyl-CoA + L-Homoserine <=> CoA + O-Succinyl-L-homoserine (R01777, EC 2.3.1.46). Catalysed by homoserine O-acetyltransferase/O-succinyltransferase: MODMU_1320, metX (MODMU_5328).
- L-Rhamnose <=> L-Rhamnulose (R02437, EC 5.3.1.14). Catalysed by L-rhamnose isomerase / sugar isomerase: rhaA (MODMU_5485).
- L-Rhamnulose <=> L-Rhamnulose 1-phosphate. ATP + L-Rhamnulose <=> ADP + L-Rhamnulose 1-phosphate (R03014, EC 2.7.1.5). Catalysed by rhamnulokinase: rhaB (MODMU_5473), rhaB (MODMU_5483).
- D-Mannonate <=> D-Fructuronate. D-Mannonate + NAD+ <=> D-Fructuronate + NADH + H+ (R02454, EC 1.1.1.57). Catalysed by fructuronate reductase: MODMU_2194, mtlD (MODMU_3046).
- (4R,7R)-4-Isopropenyl-7-methyl-2-oxo-oxepanone <=> (3R)-6-Hydroxy-3-isopropenyl-heptanoate. (4R,7R)-4-Isopropenyl-7-methyl-2-oxo-oxepanone + H2O <=> (3R)-6-Hydroxy-3-isopropenyl-heptanoate (R06390, EC 3.1.1.83). Catalysed by epsilon-lactone hydrolase: MODMU_4064.
- epsilon-Caprolactone <=> 6-Hydroxyhexanoic acid. epsilon-Caprolactone + H2O <=> 6-Hydroxyhexanoic acid (R03751, EC 3.1.1.83). Catalysed by epsilon-lactone hydrolase: MODMU_4064.
- N-Succinyl-LL-2,6-diaminoheptanedioate <=> LL-2,6-Diaminoheptanedioate. N-Succinyl-LL-2,6-diaminoheptanedioate + H2O <=> Succinate + LL-2,6-Diaminoheptanedioate (R02734, EC 3.5.1.18). Catalysed by succinyl-diaminopimelate desuccinylase: dapE (MODMU_1147), argE (MODMU_5533).
- LL-2,6-Diaminoheptanedioate <=> meso-2,6-Diaminoheptanedioate (R02735, EC 5.1.1.7). Catalysed by diaminopimelate epimerase: dapF (MODMU_4293).
- meso-2,6-Diaminoheptanedioate <=> L-Lysine. meso-2,6-Diaminoheptanedioate <=> L-Lysine + CO2 (R00451, EC 4.1.1.20). Catalysed by diaminopimelate decarboxylase: lysA (MODMU_4560).
- Vanillate <=> 3,4-Dihydroxybenzoate. Vanillate + Tetrahydrofolate <=> 3,4-Dihydroxybenzoate + 5-Methyltetrahydrofolate (R10136, EC 2.1.1.341). Catalysed by vanillate/3-O-methylgallate O-demethylase: gcvT (MODMU_2841), gcvT (MODMU_2842).
- Oxamate + Carbamoyl phosphate <=> Oxalureate. Carbamoyl phosphate + Oxamate <=> Orthophosphate + Oxalureate (R02937, EC 2.1.3.5). Catalysed by oxamate carbamoyltransferase subunit AllF: sucD (MODMU_0167).
- D-Fructose <=> D-Fructose 1-phosphate. Protein N(pi)-phospho-L-histidine + D-Fructose <=> Protein histidine + D-Fructose 1-phosphate (R03232, EC 2.7.1.202). Catalysed by fructose PTS system EIIBC or EIIC component: MODMU_5233.
- 2-Carboxy-2,5-dihydro-5-oxofuran-2-acetate <=> 3-Carboxy-cis,cis-muconate (R03307, EC 5.5.1.2). Catalysed by 3-carboxy-cis,cis-muconate cycloisomerase: pcaB (MODMU_5106).
- 2-Carboxy-2,5-dihydro-5-oxofuran-2-acetate <=> 2-Oxo-2,3-dihydrofuran-5-acetate. 2-Carboxy-2,5-dihydro-5-oxofuran-2-acetate <=> 2-Oxo-2,3-dihydrofuran-5-acetate + CO2 (R03470, EC 4.1.1.44). Catalysed by 4-carboxymuconolactone decarboxylase: pcaC (MODMU_5104).
- D-Allose 6-phosphate <=> D-Allulose 6-phosphate (R09030, EC 5.3.1.6). Catalysed by ribose 5-phosphate isomerase B: rpiB.
- 3-Hydroxy-3-(4-methylpent-3-en-1-yl)glutaryl-CoA <=> 7-Methyl-3-oxo-6-octenoyl-CoA. 3-Hydroxy-3-(4-methylpent-3-en-1-yl)glutaryl-CoA <=> 7-Methyl-3-oxo-6-octenoyl-CoA + Acetate (R08090, EC 4.1.3.4). Catalysed by hydroxymethylglutaryl-CoA lyase: MODMU_5532.
- 7-Methyl-3-oxo-6-octenoyl-CoA <=> 5-Methylhex-4-enoyl-CoA + Acetyl-CoA. 7-Methyl-3-oxo-6-octenoyl-CoA + CoA <=> 5-Methylhex-4-enoyl-CoA + Acetyl-CoA (R08091, EC 2.3.1.16). Catalysed by acetyl-CoA acyltransferase: fadA, MODMU_5262.
- (2E)-5-Methylhexa-2,4-dienoyl-CoA <=> 3-Hydroxy-5-methylhex-4-enoyl-CoA. (2E)-5-Methylhexa-2,4-dienoyl-CoA + H2O <=> 3-Hydroxy-5-methylhex-4-enoyl-CoA (R08093, EC 4.2.1.17). Catalysed by enoyl-CoA hydratase: MODMU_5083.
- 5-Methyl-3-oxo-4-hexenoyl-CoA <=> 3-Methylcrotonyl-CoA. 5-Methyl-3-oxo-4-hexenoyl-CoA + CoA <=> 3-Methylcrotonyl-CoA + Acetyl-CoA (R08095, EC 2.3.1.16). Catalysed by acetyl-CoA acyltransferase: fadA, MODMU_5262.
- O-Phospho-L-serine <=> 3-Phosphonooxypyruvate. O-Phospho-L-serine + 2-Oxoglutarate <=> 3-Phosphonooxypyruvate + L-Glutamate (R04173, EC 2.6.1.52). Catalysed by phosphoserine aminotransferase: serC (MODMU_0878).
- 2,3,4,5-Tetrahydrodipicolinate <=> (2S,4S)-4-Hydroxy-2,3,4,5-tetrahydrodipicolinate. 2,3,4,5-Tetrahydrodipicolinate + NAD+ + H2O <=> (2S,4S)-4-Hydroxy-2,3,4,5-tetrahydrodipicolinate + NADH + H+ (R04198, EC 1.17.1.8). Catalysed by 4-hydroxy-tetrahydrodipicolinate reductase: dapB (MODMU_4360).
- 2,3,4,5-Tetrahydrodipicolinate <=> (2S,4S)-4-Hydroxy-2,3,4,5-tetrahydrodipicolinate. 2,3,4,5-Tetrahydrodipicolinate + NADP+ + H2O <=> (2S,4S)-4-Hydroxy-2,3,4,5-tetrahydrodipicolinate + NADPH + H+ (R04199, EC 1.17.1.8). Catalysed by 4-hydroxy-tetrahydrodipicolinate reductase: dapB.
- Protoanemonin <=> cis-Acetylacrylate. Protoanemonin + H2O <=> cis-Acetylacrylate (R05510, EC 3.1.1.45). Catalysed by carboxymethylenebutenolidase: MODMU_2090, MODMU_3895.
- 2,3,4,5-Tetrahydrodipicolinate <=> N-Succinyl-2-L-amino-6-oxoheptanedioate. Succinyl-CoA + 2,3,4,5-Tetrahydrodipicolinate + H2O <=> CoA + N-Succinyl-2-L-amino-6-oxoheptanedioate (R04365, EC 2.3.1.117). Catalysed by 2,3,4,5-tetrahydropyridine-2,6-dicarboxylate N-succinyltransferase: dapD (MODMU_1146).
- N-Succinyl-LL-2,6-diaminoheptanedioate <=> N-Succinyl-2-L-amino-6-oxoheptanedioate. N-Succinyl-LL-2,6-diaminoheptanedioate + 2-Oxoglutarate <=> N-Succinyl-2-L-amino-6-oxoheptanedioate + L-Glutamate (R04475, EC 2.6.1.17). Catalysed by acetylornithine/N-succinyldiaminopimelate aminotransferase: argD (MODMU_3213); N-succinyldiaminopimelate aminotransferase: MODMU_2212.
- 4-Carboxy-4-hydroxy-2-oxoadipate <=> (1E,3E)-4-Hydroxybuta-1,3-diene-1,2,4-tricarboxylate. 4-Carboxy-4-hydroxy-2-oxoadipate <=> (1E)-4-Oxobut-1-ene-1,2,4-tricarboxylate + H2O (R04478, EC 4.2.1.83). Catalysed by 4-oxalmesaconate hydratase: MODMU_2825.
- (1E,3E)-4-Hydroxybuta-1,3-diene-1,2,4-tricarboxylate <=> (1E)-4-Oxobut-1-ene-1,2,4-tricarboxylate. (1E)-4-Oxobut-1-ene-1,2,4-tricarboxylate <=> (1E,3E)-4-Hydroxybuta-1,3-diene-1,2,4-tricarboxylate (R07839, EC 5.3.2.8). Catalysed by 4-oxalomesaconate tautomerase: conserved protein of unknown function (MODMU_2828).
- cis-4-Carboxymethylenebut-2-en-4-olide <=> 2-Maleylacetate. cis-4-Carboxymethylenebut-2-en-4-olide + H2O <=> 2-Maleylacetate (R03893, EC 3.1.1.45). Catalysed by carboxymethylenebutenolidase: MODMU_2090, MODMU_3895.
- 1,2-Dichloroethane <=> 2-Chloroethanol. 1,2-Dichloroethane + H2O <=> 2-Chloroethanol + Hydrochloric acid (R05284, EC 3.8.1.5). Catalysed by haloalkane dehalogenase: dhaA (MODMU_0271).
- Chloroacetaldehyde <=> Chloroacetic acid. Chloroacetaldehyde + NAD+ + H2O <=> Chloroacetic acid + NADH + H+ (R05286, EC 1.2.1.3). Catalysed by aldehyde dehydrogenase (NAD+): MODMU_2923, ald.
- Chloroacetic acid <=> Glycolate. Chloroacetic acid + H2O <=> Glycolate + Hydrochloric acid (R05287, EC 3.8.1.2, 3.8.1.3). Catalysed by 2-haloacid dehalogenase: MODMU_0222, MODMU_3996, MODMU_5363; haloacetate dehalogenase: dehH (MODMU_2017).
- trans-1,3-Dichloropropene <=> trans-3-Chloro-2-propene-1-ol. trans-1,3-Dichloropropene + H2O <=> trans-3-Chloro-2-propene-1-ol + Hydrochloric acid (R05367, EC 3.8.1.5). Catalysed by haloalkane dehalogenase: dhaA.
- trans-3-Chloroallyl aldehyde <=> trans-3-Chloroacrylic acid. trans-3-Chloroallyl aldehyde + H2O <=> trans-3-Chloroacrylic acid + 2 H+ (R05237, EC 1.2.1.3). Catalysed by aldehyde dehydrogenase (NAD+): MODMU_2923, ald.
- cis-1,3-Dichloropropene <=> cis-3-Chloro-2-propene-1-ol. cis-1,3-Dichloropropene + H2O <=> cis-3-Chloro-2-propene-1-ol + Hydrochloric acid (R05368, EC 3.8.1.5). Catalysed by haloalkane dehalogenase: dhaA.
- cis-3-Chloroallyl aldehyde <=> cis-3-Chloroacrylic acid. cis-3-Chloroallyl aldehyde + H2O <=> cis-3-Chloroacrylic acid + 2 H+ (R05238, EC 1.2.1.3). Catalysed by aldehyde dehydrogenase (NAD+): MODMU_2923, ald.
- 1,3,4,6-Tetrachloro-1,4-cyclohexadiene <=> 2,4,5-Trichloro-2,5-cyclohexadiene-1-ol. 1,3,4,6-Tetrachloro-1,4-cyclohexadiene + H2O <=> 2,4,5-Trichloro-2,5-cyclohexadiene-1-ol + Hydrochloric acid (R05369, EC 3.8.1.5). Catalysed by haloalkane dehalogenase: dhaA.
- 2,4,5-Trichloro-2,5-cyclohexadiene-1-ol <=> 2,5-Dichloro-2,5-cyclohexadiene-1,4-diol. 2,4,5-Trichloro-2,5-cyclohexadiene-1-ol + H2O <=> 2,5-Dichloro-2,5-cyclohexadiene-1,4-diol + Hydrochloric acid (R05370, EC 3.8.1.5). Catalysed by haloalkane dehalogenase: dhaA.
- Benzoylacetyl-CoA <=> Benzoyl-CoA. Benzoylacetyl-CoA + CoA <=> Benzoyl-CoA + Acetyl-CoA (R05506, EC 2.3.1.16). Catalysed by acetyl-CoA acyltransferase: fadA, MODMU_5262.
- 3-(3-Hydroxyphenyl)propanoic acid <=> 3-(2,3-Dihydroxyphenyl)propanoate. 3-(3-Hydroxyphenyl)propanoic acid + Oxygen + NADH + H+ <=> 3-(2,3-Dihydroxyphenyl)propanoate + H2O + NAD+ (R06786, EC 1.14.13.127). Catalysed by 3-(3-hydroxy-phenyl)propionate hydroxylase: MODMU_2466, MODMU_5405.
- Phenylpropanoate <=> cis-3-(Carboxy-ethyl)-3,5-cyclo-hexadiene-1,2-diol. Phenylpropanoate + Oxygen + NADH + H+ <=> cis-3-(Carboxy-ethyl)-3,5-cyclo-hexadiene-1,2-diol + NAD+ (R06782, EC 1.14.12.19). Catalysed by 3-phenylpropionate/trans-cinnamate dioxygenase ferredoxin component: hcaC, sufE.
- cis-2-Chloro-4-carboxymethylenebut-2-en-1,4-olide <=> 2-Chloromaleylacetate. cis-2-Chloro-4-carboxymethylenebut-2-en-1,4-olide + H2O <=> 2-Chloromaleylacetate (R05511, EC 3.1.1.45). Catalysed by carboxymethylenebutenolidase: MODMU_2090, MODMU_3895.
- trans-4-Carboxymethylenebut-2-en-4-olide <=> 2-Maleylacetate. trans-4-Carboxymethylenebut-2-en-4-olide + H2O <=> 2-Maleylacetate (R06838, EC 3.1.1.45). Catalysed by carboxymethylenebutenolidase: MODMU_2090, MODMU_3895.
- (4S,7R)-4-Isopropenyl-7-methyl-2-oxo-oxepanone <=> (3S)-6-Hydroxy-3-isopropenyl-heptanoate. (4S,7R)-4-Isopropenyl-7-methyl-2-oxo-oxepanone + H2O <=> (3S)-6-Hydroxy-3-isopropenyl-heptanoate (R06392, EC 3.1.1.83). Catalysed by epsilon-lactone hydrolase: MODMU_4064.
- (R)-Limonene <=> Limonene-1,2-epoxide. (R)-Limonene + NADH + Oxygen + H+ <=> Limonene-1,2-epoxide + NAD+ + H2O (R06398, EC 1.14.13.107). Catalysed by limonene 1,2-monooxygenase: limB (MODMU_2453).
- 2,5-Dichloro-carboxymethylenebut-2-en-4-olide <=> 2,5-Dichloro-4-oxohex-2-enedioate. 2,5-Dichloro-carboxymethylenebut-2-en-4-olide + H2O <=> 2,5-Dichloro-4-oxohex-2-enedioate (R06835, EC 3.1.1.45). Catalysed by carboxymethylenebutenolidase: MODMU_2090, MODMU_3895.
- Phenylacetonitrile <=> 2-Phenylacetamide. Phenylacetonitrile + H2O <=> 2-Phenylacetamide (R07854, EC 4.2.1.84). Catalysed by nitrile hydratase subunit alpha: nthA.
- 2-Phenylacetamide <=> Phenylacetic acid. 2-Phenylacetamide + H2O <=> Phenylacetic acid + Ammonia (R02540, EC 3.5.1.4). Catalysed by amidase: amdA, zhuL, amiB, fmdA, MODMU_2129, MODMU_5500.
- beta-1,2,3,4,5,6-Hexachlorocyclohexane <=> beta-2,3,4,5,6-Pentachlorocyclohexanol. beta-1,2,3,4,5,6-Hexachlorocyclohexane + H2O <=> beta-2,3,4,5,6-Pentachlorocyclohexanol + Hydrochloric acid (R07669, EC 3.8.1.5). Catalysed by haloalkane dehalogenase: dhaA.
- beta-2,3,4,5,6-Pentachlorocyclohexanol <=> beta-2,3,5,6-Tetrachloro-1,4-cyclohexanediol. beta-2,3,4,5,6-Pentachlorocyclohexanol + H2O <=> beta-2,3,5,6-Tetrachloro-1,4-cyclohexanediol + Hydrochloric acid (R07670, EC 3.8.1.5). Catalysed by haloalkane dehalogenase: dhaA.
- Bromoxynil <=> 3,5-Dibromo-4-hydroxybenzamide. Bromoxynil + H2O <=> 3,5-Dibromo-4-hydroxybenzamide (R07780, EC 4.2.1.84). Catalysed by nitrile hydratase subunit alpha: nthA.
- Thiobenzamide <=> Thiobenzamide S-oxide. Thiobenzamide + Oxygen + NADPH + H+ <=> Thiobenzamide S-oxide + NADP+ + H2O (R07836, EC 1.14.13.-). Catalysed by monooxygenase: MODMU_2048.
- Thiobenzamide S-oxide <=> Thiobenzamide S,S-dioxide. Thiobenzamide S-oxide + NADPH + H+ + Oxygen <=> Thiobenzamide S,S-dioxide + NADP+ + H2O (R07837, EC 1.14.13.-). Catalysed by monooxygenase: MODMU_2048.
- Benzonitrile <=> Benzamide. Benzonitrile + H2O <=> Benzamide (R05596, EC 4.2.1.84). Catalysed by nitrile hydratase subunit alpha: nthA.
- Benzamide <=> Benzoate. Benzamide + H2O <=> Benzoate + Ammonia (R05590, EC 3.5.1.4). Catalysed by amidase: amdA, zhuL, amiB, fmdA, MODMU_2129, MODMU_5500.
- Trinitrotoluene <=> 4-Hydroxylamino-2,6-dinitrotoluene. Trinitrotoluene + 2 NADPH + 2 H+ <=> 4-Hydroxylamino-2,6-dinitrotoluene + 2 NADP+ + H2O (R08014, EC 1.-.-.-). Catalysed by N-ethylmaleimide reductase: nemA (MODMU_0136).
- Trinitrotoluene <=> 4-Hydroxylamino-2,6-dinitrotoluene. Trinitrotoluene + 2 NADH + 2 H+ <=> 4-Hydroxylamino-2,6-dinitrotoluene + 2 NAD+ + H2O (R08017, EC 1.-.-.-). Catalysed by N-ethylmaleimide reductase: nemA.
- Trinitrotoluene <=> 2-Hydroxylamino-4,6-dinitrotoluene. Trinitrotoluene + 2 NADH + 2 H+ <=> 2-Hydroxylamino-4,6-dinitrotoluene + 2 NAD+ + H2O (R08042, EC 1.-.-.-). Catalysed by N-ethylmaleimide reductase: nemA.
- 5-Fluoromuconolactone <=> 2-Maleylacetate. 5-Fluoromuconolactone + H2O <=> 2-Maleylacetate + Hydrofluoric acid (R08120, EC 3.1.1.45). Catalysed by carboxymethylenebutenolidase: MODMU_2090, MODMU_3895.
- 4-Fluoromuconolactone <=> 2-Maleylacetate. 4-Fluoromuconolactone + H2O <=> 2-Maleylacetate + Hydrofluoric acid (R08121, EC 3.1.1.45). Catalysed by carboxymethylenebutenolidase: MODMU_2090, MODMU_3895.
- 2,3,5-Trichlorodienelactone <=> 2,3,5-Trichloromaleylacetate. 2,3,5-Trichlorodienelactone + H2O <=> 2,3,5-Trichloromaleylacetate (R09136, EC 3.1.1.45). Catalysed by carboxymethylenebutenolidase: MODMU_2090, MODMU_3895.
- 3-Chloro-2-methyldienelactone <=> 3-Chloro-2-methylmaleylacetate. 3-Chloro-2-methyldienelactone + H2O <=> 3-Chloro-2-methylmaleylacetate (R09220, EC 3.1.1.45). Catalysed by carboxymethylenebutenolidase: MODMU_2090, MODMU_3895.
- 2-Chloro-5-methyl-cis-dienelactone <=> 2-Chloro-5-methylmaleylacetate. 2-Chloro-5-methyl-cis-dienelactone + H2O <=> 2-Chloro-5-methylmaleylacetate (R09222, EC 3.1.1.45). Catalysed by carboxymethylenebutenolidase: MODMU_2090, MODMU_3895.
- 3-O-Methylgallate <=> 2-Pyrone-4,6-dicarboxylate. 3-O-Methylgallate + Oxygen <=> 2-Pyrone-4,6-dicarboxylate + Methanol (R04280, EC 1.13.11.8). Catalysed by protocatechuate 4,5-dioxygenase, alpha chain: ligA; protocatechuate 4,5-dioxygenase, beta chain: ligB, MODMU_3384.
- 3-O-Methylgallate <=> Gallate. 3-O-Methylgallate + Tetrahydrofolate <=> Gallate + 5-Methyltetrahydrofolate (R09271, EC 2.1.1.341). Catalysed by vanillate/3-O-methylgallate O-demethylase: gcvT.
- Gallate <=> (1E)-4-Oxobut-1-ene-1,2,4-tricarboxylate. Gallate + Oxygen <=> (1E)-4-Oxobut-1-ene-1,2,4-tricarboxylate (R09565, EC 1.13.11.8). Catalysed by protocatechuate 4,5-dioxygenase, alpha chain: ligA; protocatechuate 4,5-dioxygenase, beta chain: ligB, MODMU_3384.
- 3-O-Methylgallate <=> 4-Carboxy-2-hydroxy-6-methoxy-6-oxohexa-2,4-dienoate. 3-O-Methylgallate + Oxygen <=> 4-Carboxy-2-hydroxy-6-methoxy-6-oxohexa-2,4-dienoate (R09272, EC 1.13.11.8). Catalysed by protocatechuate 4,5-dioxygenase, alpha chain: ligA; protocatechuate 4,5-dioxygenase, beta chain: ligB, MODMU_3384.
- (S)-Limonene <=> (4S)-Limonene-1,2-epoxide. (S)-Limonene + NADH + H+ + Oxygen <=> (4S)-Limonene-1,2-epoxide + NAD+ + H2O (R09385, EC 1.14.13.107). Catalysed by limonene 1,2-monooxygenase: limB.
- (S)-Limonene <=> (4S)-Limonene-1,2-epoxide. (S)-Limonene + NADPH + Oxygen + H+ <=> (4S)-Limonene-1,2-epoxide + NADP+ + H2O (R09389, EC 1.14.13.107). Catalysed by limonene 1,2-monooxygenase: limB.
- (R)-Limonene <=> Limonene-1,2-epoxide. (R)-Limonene + NADPH + Oxygen + H+ <=> Limonene-1,2-epoxide + NADP+ + H2O (R09393, EC 1.14.13.107). Catalysed by limonene 1,2-monooxygenase: limB.
- 1D-chiro-Inositol <=> 1-Keto-D-chiro-inositol. 1D-chiro-Inositol + NAD+ <=> 1-Keto-D-chiro-inositol + NADH + H+ (R09951, EC 1.1.1.369). Catalysed by myo-inositol 2-dehydrogenase / D-chiro-inositol 1-dehydrogenase: MODMU_1080, MODMU_2245.
- Methanesulfonic acid <=> Sulfite. Methanesulfonic acid + Reduced FMN + Oxygen <=> FMN + Sulfite + H2O + Formaldehyde (R10206, EC 1.14.14.34, 1.14.14.5). Catalysed by FMN reductase: MODMU_2121, MODMU_2147.
- 2,4-Dimethylphenol <=> 4-Hydroxy-3-methylbenzaldehyde. 2,4-Dimethylphenol + 4 Oxidized azurin + H2O <=> 4-Hydroxy-3-methylbenzaldehyde + 4 Reduced azurin + 4 H+ (R11194, EC 1.17.9.1). Catalysed by 4-cresol dehydrogenase (hydroxylating) flavoprotein subunit: vaoA.
- 3,24-Dioxocholest-4-en-26-oyl-CoA <=> 3-Oxochol-4-en-24-oyl-CoA. 3,24-Dioxocholest-4-en-26-oyl-CoA + CoA <=> 3-Oxochol-4-en-24-oyl-CoA + Propanoyl-CoA (R13467, EC 2.3.1.16). Catalysed by acetyl-CoA acyltransferase: fadA, MODMU_5262.
- 3,22-Dioxochol-4-en-24-oyl-CoA <=> 3-Oxopregnene-20-carboxyl-CoA. 3,22-Dioxochol-4-en-24-oyl-CoA + CoA <=> 3-Oxopregnene-20-carboxyl-CoA + Acetyl-CoA (R13471, EC 2.3.1.16). Catalysed by acetyl-CoA acyltransferase: fadA, MODMU_5262.
- (2E)-3-[(3aS,4S,5R,7aS)-5-Hydroxy-7a-methyl-1-oxooctahydro-1H-inden-4-yl]prop-2-enoyl-CoA <=> 3-[(3aS,4S,5R,7aS)-5-Hydroxy-7a-methyl-1-oxooctahydro-1H-inden-4-yl]-3-hydroxypropanoyl-CoA. (2E)-3-[(3aS,4S,5R,7aS)-5-Hydroxy-7a-methyl-1-oxooctahydro-1H-inden-4-yl]prop-2-enoyl-CoA + H2O <=> 3-[(3aS,4S,5R,7aS)-5-Hydroxy-7a-methyl-1-oxooctahydro-1H-inden-4-yl]-3-hydroxypropanoyl-CoA (R13477, EC 4.2.1.-). Catalysed by enoyl-CoA hydratase: MODMU_0367.
- 3-[(3aS,4S,5R,7aS)-5-Hydroxy-7a-methyl-1-oxooctahydro-1H-inden-4-yl]-3-oxopropanoyl-CoA <=> (3aS,4S,5R,7aS)-5-Hydroxy-7a-methyl-1-oxooctahydro-1H-indene-4-carboxyl-CoA + Acetyl-CoA. 3-[(3aS,4S,5R,7aS)-5-Hydroxy-7a-methyl-1-oxooctahydro-1H-inden-4-yl]-3-oxopropanoyl-CoA + CoA <=> (3aS,4S,5R,7aS)-5-Hydroxy-7a-methyl-1-oxooctahydro-1H-indene-4-carboxyl-CoA + Acetyl-CoA (R13479, EC 2.3.1.16). Catalysed by acetyl-CoA acyltransferase: fadA, MODMU_5262.
- 9-Carboxy-6-methyl-3,7-dioxononanoyl-CoA <=> 7-Carboxy-4-methyl-5-oxoheptanoyl-CoA. 9-Carboxy-6-methyl-3,7-dioxononanoyl-CoA + CoA <=> 7-Carboxy-4-methyl-5-oxoheptanoyl-CoA + Acetyl-CoA (R13483, EC 2.3.1.16). Catalysed by acetyl-CoA acyltransferase: fadA, MODMU_5262.

[Other genes on the map]
- MODMU_2258: alpha-methylacyl-CoA racemase [K01796; EC 5.1.99.4]

[Modules complete in this genome]
- Pentose phosphate pathway (Pentose phosphate cycle) (M00004)
- Pentose phosphate pathway, oxidative phase, glucose-6P => ribulose-5P (M00006)
- Pentose phosphate pathway, non-oxidative phase, fructose-6P => ribose-5P (M00007)
- CAM (Crassulacean acid metabolism), dark (M00168)
